Fatty acid activation in an organism or community that the file does not name
Subsystem of SRR9205533.asm1 (Gibbons-Lab/2021_microbiome_course_data), a genome-scale metabolic model of an organism or community that the file does not name. It holds 5 reactions and 5 genes.
The model file names no subsystems; reactions are grouped by the subsystem or pathway that their identifiers have in BiGG, VMH, KEGG or MetaCyc, so a group may be only a fragment of its pathway.

reaction | equation | compartment | EC | gene rule | PMID
Fatty acid  CoA ligase  hexadecanoate | ATP + CoA + Hexadecanoate (n-C16:0) -> AMP + Palmitoyl-CoA (n-C16:0CoA) + Diphosphate | cytosol | 6.2.1.3 | k141_29_28 or k141_49_32 or k141_4_53 or k141_55_41 or k141_63_73 | -
Fatty acid  CoA ligase  hexadecenoate | ATP + CoA + Hexadecenoate (n-C16:1) -> AMP + Hexadecenoyl-CoA (n-C16:1CoA) + Diphosphate | cytosol | - | k141_29_28 or k141_49_32 or k141_4_53 or k141_55_41 or k141_63_73 | -
Fatty acid  CoA ligase  octadecanoate | ATP + CoA + Octadecanoate (n-C18:0) -> AMP + Diphosphate + Stearoyl-CoA (n-C18:0CoA) | cytosol | 6.2.1.3 | k141_29_28 or k141_49_32 or k141_55_41 or k141_63_73 | -
Fatty acid  CoA ligase  octadecenoate | ATP + CoA + Octadecenoate (n-C18:1) -> AMP + Octadecenoyl-CoA (n-C18:1CoA) + Diphosphate | cytosol | - | k141_29_28 or k141_49_32 or k141_4_53 or k141_55_41 or k141_63_73 | -
Fatty-acid--CoA ligase (octanoate) | ATP + CoA + Octanoate (n-C8:0) -> AMP + Octanoyl-CoA (n-C8:0CoA) + Diphosphate | cytosol | 6.2.1.3 | k141_29_28 or k141_55_41 or k141_63_73 | -

Genes: k141_29_28, k141_49_32, k141_4_53, k141_55_41, k141_63_73